Monoterpenoid biosynthesis in Indolivaga capnocytophagoides
Subsystem of 45254.7 (emmamglass/ProbioticsAndWomensHealth), a genome-scale metabolic model of Indolivaga capnocytophagoides. It holds 4 reactions and 1 gene.
The model file names no subsystems; reactions are grouped by the subsystem or pathway that their identifiers have in BiGG, VMH, KEGG or MetaCyc, so a group may be only a fragment of its pathway.

- NADPH + O2 + Limonene + H+ => (-)-trans-Carveol + NADP + H2O in the cytosol. (-)-Limonene,NADPH:oxygen oxidoreductase (6-hydroxylating) (EC 1.14.13.48), encoded by ag:AAC25032.
- NADP + (-)-trans-Carveol <=> Carvol + NADPH + H+ in the cytosol. Carveol Dehydrogenase (EC 1.1.1.243), encoded by ag:AAC25032.
- NADPH + O2 + H+ + Limonene => Perillyl alcohol + H2O + NADP in the cytosol. (-)-Limonene,NADPH:oxygen oxidoreductase (7-hydroxylating) (EC 1.14.13.49), encoded by ag:AAC25032.
- H2O + Geranyldiphosphate <=> Fenchyl alcohol + PPi + H+ in the cytosol. Geranyl-Diphosphate Diphosphate-Lyase [Cyclizing, (-)-Endo-Fenchol-Forming] (EC 4.2.3.10), no gene assigned.